EMBL GEMs Streptococcus intermedius B196: Sterol Biosynthesis
Organism: Streptococcus intermedius B196
6 reactions and 3 genes.
The model file names no subsystems; reactions are grouped by the subsystem or pathway that their identifiers have in BiGG, VMH, KEGG or MetaCyc, so a group may be only a fragment of its pathway.

1. Mevalonate kinase  atp (MEVK1), EC 2.7.1.36
   ATP + R Mevalonate -> ADP + H+ + R 5 Phosphomevalonate  (cytosol)
   Genes: mvk

2. Phosphomevalonate kinase (PMEVK), EC 2.7.4.2
   ATP + R 5 Phosphomevalonate -> ADP + R 5 Diphosphomevalonate  (cytosol)
   Genes: WP_021002389.1

3. Diphosphomevalonate decarboxylase (DPMVD), EC 4.1.1.33
   ATP + R 5 Diphosphomevalonate -> ADP + CO2 + Isopentenyl diphosphate + Phosphate  (cytosol)
   Genes: WP_021002388.1

4. Mevalonate kinase  ctp (MEVK2), EC 2.7.1.36
   CTP + R Mevalonate -> CDP + H+ + R 5 Phosphomevalonate  (cytosol)
   Genes: mvk

5. Mevalonate kinase  gtp (MEVK3), EC 2.7.1.36
   GTP + R Mevalonate -> GDP + H+ + R 5 Phosphomevalonate  (cytosol)
   Genes: mvk

6. Mevalonate kinase  utp (MEVK4), EC 2.7.1.36
   UTP + R Mevalonate -> H+ + UDP + R 5 Phosphomevalonate  (cytosol)
   Genes: mvk